Pathway: Degradation of aromatic compounds - Candidatus Methylomirabilis oxygeniifera
KEGG pathway mox01220
Organism: Candidatus Methylomirabilis oxygeniifera (Prokaryotes > Bacteria > Bacteria incertae sedis > Methylomirabilis)
Genes are placed on KEGG's reference pathway by orthology. The organism may not use every step.
Class: Pathway map

Microorganisms are known to be capable of degrading diverse chemical substances including man-made chemicals in the environment that are mostly aromatic compounds. This diagram illustrates combination patterns of reaction modules for biodegradation of aromatic compounds, consisting of three main types of ring dihydroxylation modules, followed by meta- or ortho-cleavage modules, together with an optional preprocessing module for converting methyl group to carboxyl group on the aromatic ring.

## Reactions
2-Oxo-2,3-dihydrofuran-5-acetate => 3-Oxoadipate. 2-Oxo-2,3-dihydrofuran-5-acetate + H2O <=> 3-Oxoadipate (R02991, EC 3.1.1.24). Catalysed by 3-oxoadipate enol-lactonase: DAMO_0872.
Phenol => 4-Hydroxybenzoate. 4-Hydroxybenzoate <=> Phenol + CO2 (R01238, EC 4.1.1.61). Catalysed by flavin prenyltransferase: yclB (DAMO_1091).
1-Hydroxymethylnaphthalene => 1-Naphthaldehyde. 1-Hydroxymethylnaphthalene + NAD+ <=> 1-Naphthaldehyde + NADH + H+ (R06917, EC 1.1.1.1). Catalysed by alcohol dehydrogenase, propanol-preferring: DAMO_2995.
(2-Naphthyl)methanol => 2-Naphthaldehyde. (2-Naphthyl)methanol + NAD+ <=> 2-Naphthaldehyde + NADH + H+ (R06927, EC 1.1.1.1). Catalysed by alcohol dehydrogenase, propanol-preferring: DAMO_2995.

## Modules complete in this genome
Methane oxidation, methanotroph, methane => formaldehyde (M00174)
